Thiamine metabolism in Listeria monocytogenes SLCC2540
Subsystem of Path2Models BMID000000142577, a genome-scale metabolic model of Listeria monocytogenes SLCC2540. It holds 11 reactions and 11 genes.
The model assigns no subsystems; reactions are grouped by the KEGG pathway of their KEGG reaction, so a group may be only a fragment of its pathway. Arrows are two-way because the pipeline did not curate directions.

1. ATP:thiamine-diphosphate phosphotransferase, EC 2.7.4.15, 2.7.6.2
   Thiamin triphosphate + ADP <-> ATP + Thiamine diphosphate  (intracellular)
   Genes: LMOSLCC2540_1899

2. ATP:thiamine diphosphotransferase, EC 2.7.6.2
   H(+) + AMP + Thiamine diphosphate <-> ATP + Thiamine  (intracellular)
   Genes: LMOSLCC2540_1899

3. Thiamin hydrolase, EC 3.5.99.2
   H2O + Thiamine <-> H(+) + 4-amino-5-hydroxymethyl-2-methylpyrimidine + 5-(2-hydroxyethyl)-4-methylthiazole  (intracellular)
   Genes: LMOSLCC2540_0327

4. ATP:4-amino-5-hydroxymethyl-2-methylpyrimidine 5-phosphotransferase, EC 2.7.1.49
   H(+) + ADP + 4-amino-2-methyl-5-phosphonatomethylpyrimidine(2-) <-> ATP + 4-amino-5-hydroxymethyl-2-methylpyrimidine  (intracellular)
   Genes: LMOSLCC2540_0329

5. ATP:4-methyl-5-(2-hydroxyethyl)-thiazole 2-phosphotransferase, EC 2.7.1.50
   H(+) + ADP + 4-methyl-5-(2-phosphonatooxyethyl)thiazole(2-) <-> ATP + 5-(2-hydroxyethyl)-4-methylthiazole  (intracellular)
   Genes: LMOSLCC2540_0328

6. Thiamin-triphosphate phosphohydrolase, EC 3.6.1.28
   Thiamin triphosphate + H2O <-> H(+) + Thiamine diphosphate + phosphate  (intracellular)
   Genes: LMOSLCC2540_1899

7. L-cysteine:[ThiI] sulfurtransferase, EC 2.8.1.7
   L-cysteine zwitterion + [Enzyme]-cysteine <-> L-alanine zwitterion + [Enzyme]-S-sulfanylcysteine  (intracellular)
   Genes: LMOSLCC2540_1592 or LMOSLCC2540_1673 or LMOSLCC2540_2096 or LMOSLCC2540_2445

8. R07461
   [Enzyme]-S-sulfanylcysteine + C15813 <-> C15814  (intracellular)
   Genes: LMOSLCC2540_1672

9. ATP:4-amino-2-methyl-5-phosphomethylpyrimidine phosphotransferase, EC 2.7.4.7
   2-Methyl-4-amino-5-hydroxymethylpyrimidine diphosphate + ADP <-> ATP + 4-amino-2-methyl-5-phosphonatomethylpyrimidine(2-)  (intracellular)
   Genes: LMOSLCC2540_0329

10. 2-methyl-4-amino-5-hydroxymethylpyrimidine-diphosphate:4-methyl-5-(2-phosphoethyl)-thiazole 2-methyl-4-aminopyridine-5-methenyltransferase, EC 2.5.1.3
   H(+) + 2-Methyl-4-amino-5-hydroxymethylpyrimidine diphosphate + 4-methyl-5-(2-phosphonatooxyethyl)thiazole(2-) <-> diphosphate(3-) + thiamine(1+) monophosphate(2-)  (intracellular)
   Genes: LMOSLCC2540_0330

11. 1-Deoxy-D-xylulose-5-phosphate pyruvate-lyase (carboxylating), EC 2.2.1.7
   H(+) + pyruvate + D-glyceraldehyde 3-phosphate <-> CO(2) + 1-deoxy-D-xylulose 5-phosphate(2-)  (intracellular)
   Genes: LMOSLCC2540_1415